One subsystem of 1358410.3 (emmamglass/Bacterial_Pathogens_GENRE_Database), a genome-scale metabolic model of Campylobacter coli 15-537360: 5 reactions and 5 genes.
The model file names no subsystems; reactions are grouped by the subsystem or pathway that their identifiers have in BiGG, VMH, KEGG or MetaCyc, so a group may be only a fragment of its pathway.
Gene identifiers with a prefix, such as ccc:G157_05995, appear to be sequence matches in KEGG and can belong to other species.

1. Itaconate--CoA ligase (ADP-forming), EC 6.2.1.5
   Itaconate + ATP + CoA <-> ADP + Phosphate + Itaconyl-CoA  (cytosol)
   Genes: ccc:G157_05995 or ccq:N149_0522

2. (3S)-Citramalyl-Coa Hydro-Lyase (Itaconyl-Coa-Forming), EC 4.2.1.56
   L-Citramalyl-CoA <-> Itaconyl-CoA + H2O  (cytosol)
   Genes: ccq:N149_0440

3. Succinyl-CoA:citramalate CoA-transferase, EC 2.8.3.20, 2.8.3.7
   Succinyl-CoA + Itaconate <-> Succinate + Itaconyl-CoA  (cytosol)
   Genes: ccc:G157_06425

4. Succinyl-CoA:citramalate CoA-transferase, EC 2.8.3.7
   S-Citramalate + Succinyl-CoA <-> Succinate + L-Citramalyl-CoA  (cytosol)
   Genes: ccc:G157_06425

5. (3S)-Citramalyl-Coa Pyruvate-Lyase (Acetyl-Coa-Forming), EC 4.1.3.24, 4.1.3.25
   L-Citramalyl-CoA <-> Pyruvate + Acetyl-CoA  (cytosol)
   Genes: ccq:N149_0442

Subsystem: C5-Branched dibasic acid metabolism